Limonene and pinene degradation in Clostridium perfringens (strain 13 / Type A)
Subsystem of Path2Models BMID000000140635, a genome-scale metabolic model of Clostridium perfringens (strain 13 / Type A). It holds 1 reaction and 1 gene.
The model assigns no subsystems; reactions are grouped by the KEGG pathway of their KEGG reaction, so a group may be only a fragment of its pathway. Arrows are two-way because the pipeline did not curate directions.

- H2O + perillyl aldehyde + NAD(+) <=> 2 H(+) + NADH(2-) + perillate in the intracellular. Aldehyde:NAD+ oxidoreductase (EC 1.2.1.3), encoded by CPE2310.